2-Acyl-sn-glycero-3-phosphoglycerol (n-C12:0) metabolism (SMP0695591)

Organism: Eikenella corrodens ATCC 23834
Category: Metabolite Pathway / Metabolic
Propagated by homology from SMP0653530

Description:
The metabolism of 1-Acyl-sn-glycero-3-phosphoethanolamine compounds represents a tightly coordinated sequence of biosynthetic and degradative processes that connect lipid metabolism with central carbon pathways such as glycolysis. The pathway typically begins with the formation of glycerol 3-phosphate, generated through the NADPH-dependent reduction of dihydroxyacetone phosphate (DHAP) by glycerol-3-phosphate dehydrogenase, linking the lipid pathway to glycolytic intermediates. This glycerol 3-phosphate then serves as a foundational scaffold for phospholipid biosynthesis. In the first acylation step, glycerol-3-phosphate acyltransferase transfers an acyl group from a corresponding acyl-CoA (such as lauroyl-, myristoyl-, or palmitoyl-CoA) to the sn-1 position, producing a lysophosphatidic acid (LysoPA) species. A second acyl chain, typically unsaturated, is added at the sn-2 position by 1-acylglycerol-3-phosphate O-acyltransferase, forming a fully acylated phosphatidic acid (PA). This PA is then activated by CDP-diglyceride synthetase using cytidine triphosphate (CTP) to yield CDP-diacylglycerol (CDP-DG), a key intermediate in the biosynthesis of phospholipids. Through the action of phosphatidylserine synthase, L-serine is incorporated to form phosphatidylserine (PS), which is subsequently decarboxylated by phosphatidylserine decarboxylase to produce phosphatidylethanolamine (PE). This PE can then undergo N-acylation of its ethanolamine headgroup, catalyzed by phospholipase A1, which transfers an additional acyl group (often saturated) from an acyl-CoA to form 1-Acyl-sn-glycero-3-phosphoethanolamine (N-acyl-PE). At this point, the N-acyl-PE molecule may function as a membrane-associated signaling or structural lipid. However, it can also be routed back into central metabolism. Glycerophosphoryl diester phosphodiesterase hydrolyzes the compound to yield 1-acyl-sn-glycerol 3-phosphate, ethanolamine, and a proton. The liberated ethanolamine is further catabolized by ethanolamine ammonia-lyase, which converts it into acetaldehyde and ammonia. Acetaldehyde is then oxidized by acetaldehyde dehydrogenase in the presence of NAD⁺ and Coenzyme A to form acetyl-CoA, a core metabolic intermediate that feeds directly into the TCA cycle or glycolysis via the acetyl-CoA.